Nitrogen metabolism in Paeniclostridium sordellii CBA7122
Subsystem of EMBL GEMs Paeniclostridium sordellii CBA7122, a genome-scale metabolic model of Paeniclostridium sordellii CBA7122. It holds 6 reactions and 3 genes.
The model file names no subsystems; reactions are grouped by the subsystem or pathway that their identifiers have in BiGG, VMH, KEGG or MetaCyc, so a group may be only a fragment of its pathway.

1. Allantoinase, EC 3.5.2.5
   Allantoin + H2O → Allantoate + H+  (cytosol)
   Genes: WP_057537037.1

2. Carbamate kinase, EC 2.7.2.2
   ATP + CO2 + Ammonium ⇌ ADP + Carbamoyl phosphate + 2 H+  (cytosol)
   Genes: arcC [WP_055341813_1]

3. Nitrous oxide reductase (nadh), EC 1.7.99.6
   H+ + Nitrous oxide + NADH → H2O + NAD+ + Nitrogen  (cytosol)
   Genes: WP_057570353.1

4. Nitrate reductase (Menaquinol-8) (periplasm), EC 1.7.99.4
   Menaquinol 8 [cytosol] + Nitrate [periplasm] → Menaquinone 8 [cytosol] + H2O [periplasm] + Nitrite [periplasm]

5. Nitrite Reductase (Ubiquinole-8, periplasm)
   3 Ubiquinol-8 [cytosol] + 2 H+ [periplasm] + Nitrite [periplasm] → 3 Ubiquinone-8 [cytosol] + 2 H2O [periplasm] + Ammonium [periplasm]

6. Ureidoglycolate hydrolase, EC 3.5.3.19
   2 H+ + H2O + (-)-Ureidoglycolate → CO2 + Glyoxylate + 2 Ammonium  (cytosol)